AGORA2 Pseudomonas fragi A22: Glycerophospholipid metabolism (part 1 of 2)
Organism: Pseudomonas fragi A22
171 reactions and 24 genes.
Reactions are grouped by the subsystem they have in other AGORA2 strains.

1. 14-methyl-hexa-decanoyl-ACP[acyl-carrier-protein] transferase, EC 2.3.1.180
   14-methyl-hexa-decanoyl-ACP + Coenzyme A <=> acyl carrier protein + fa12coa,Anteiso-C17:0 CoA Anteisoheptadecanoyl-CoA  (cytoplasm)
   Genes: O5G_RS0104265

2. 2-methylbutanoyl-CoA[acyl-carrier-protein] transferase, EC 2.3.1.180
   2-methylbutanoyl-CoA(4-) + acyl carrier protein <=> 2-methylbutanoyl-ACP,2-methylbutyryl-ACP + Coenzyme A  (cytoplasm)
   Genes: O5G_RS0104265

3. 12-methyl-tetra-decanoyl-ACP[acyl-carrier-protein] transferase, EC 2.3.1.180
   12-methyl-tetra-decanoyl-ACP + Coenzyme A <=> acyl carrier protein + fa4coa,Anteiso-C15:0 CoA Anteisopentadecanoyl-CoA  (cytoplasm)
   Genes: O5G_RS0104265

4. 2-methylpropionyl-CoA[acyl-carrier-protein] transferase, EC 2.3.1.180
   acyl carrier protein + isobutyryl-CoA(4-) <=> 2-methylpropionyl-ACP,isobutyryl-ACP + Coenzyme A  (cytoplasm)
   Genes: O5G_RS0104265

5. 14-methyl-pentadecanoyl-ACP[acyl-carrier-protein] transferase, EC 2.3.1.180
   14-methyl-pentadecanoyl-ACP + Coenzyme A <=> acyl carrier protein + fa6coa,Iso-C16:0 CoA Isohexadecanoyl-CoA  (cytoplasm)
   Genes: O5G_RS0104265

6. 15-methyl-hexa-decanoyl-ACP[acyl-carrier-protein] transferase, EC 2.3.1.180
   15-methyl-hexa-decanoyl-ACP + Coenzyme A <=> acyl carrier protein + fa11coa, Iso-C17:0 CoA Isoheptadecanoyl-CoA  (cytoplasm)
   Genes: O5G_RS0104265

7. 13-methyl-tetra-decanoyl-ACP[acyl-carrier-protein] transferase, EC 2.3.1.180
   13-methyl-tetra-decanoyl-ACP + Coenzyme A <=> acyl carrier protein + fa3coa,Iso-C15:0 CoA Isopentadecanoyl-CoA  (cytoplasm)
   Genes: O5G_RS0104265

8. 12-methyl-tridecanoyl-ACP[acyl-carrier-protein] transferase, EC 2.3.1.180
   12-methyl-tridecanoyl-ACP + Coenzyme A <=> acyl carrier protein + fa1coa,Iso-C14:0 CoA Isotetradecanoyl-CoA  (cytoplasm)
   Genes: O5G_RS0104265

9. 3-methylbutanoyl-CoA[acyl-carrier-protein] transferase, EC 2.3.1.180
   acyl carrier protein + Isovaleryl-CoA <=> 3-methylbutanoyl-ACP,isovaleryl-ACP + Coenzyme A  (cytoplasm)
   Genes: O5G_RS0104265

10. hexadecanoyl-ACP[acyl-carrier-protein] transferase, EC 2.3.1.180
   Coenzyme A + Palmitoyl-ACP (n-C16:0ACP) <=> acyl carrier protein + Palmitoyl-CoA (n-C16:0CoA)  (cytoplasm)
   Genes: O5G_RS0104265

11. stearyl-ACP[acyl-carrier-protein] transferase, EC 2.3.1.180
   Coenzyme A + Octadecanoyl-ACP (n-C18:0ACP) <=> acyl carrier protein + Stearoyl-CoA (n-C18:0CoA)  (cytoplasm)
   Genes: O5G_RS0104265

12. tetradecanoyl-ACP[acyl-carrier-protein] transferase, EC 2.3.1.180
   Coenzyme A + Myristoyl-ACP (n-C14:0ACP) <=> acyl carrier protein + Tetradecanoyl-CoA (n-C14:0CoA)  (cytoplasm)
   Genes: O5G_RS0104265

13. myristoyl-1-acylglycerol-3-phosphate O-acyltransferase, EC 2.3.1.51
   1-tetradecanoyl-sn-glycerol 3-phosphate + Tetradecanoyl-CoA (n-C14:0CoA) => Coenzyme A + 1,2-ditetradecanoyl-sn-glycerol 3-phosphate  (cytoplasm)
   Genes: O5G_RS0106200 or O5G_RS0115450 or O5G_RS0117010

14. CDP-diacylglycerol synthetase (n-C14:0), EC 2.7.7.41
   CTP + proton + 1,2-ditetradecanoyl-sn-glycerol 3-phosphate => CDP-1,2-ditetradecanoylglycerol + Diphosphate  (cytoplasm)
   Genes: O5G_RS0106350

15. Phosphatidylglycerol synthase (n-C14:0), EC 2.7.8.5
   CDP-1,2-ditetradecanoylglycerol + Glycerol 3-phosphate => CMP + proton + Phosphatidylglycerophosphate (ditetradecanoyl, n-C14:0)  (cytoplasm)
   Genes: O5G_RS0123085

16. Phosphatidylserine syntase (n-C14:0), EC 2.7.8.8
   CDP-1,2-ditetradecanoylglycerol + L-serine => CMP + proton + phosphatidylserine (ditetradecanoyl, n-C14:0)  (cytoplasm)
   Genes: O5G_RS0113100 or O5G_RS0118690

17. Phosphatidylserine decarboxylase (n-C14:0), EC 4.1.1.65
   proton + phosphatidylserine (ditetradecanoyl, n-C14:0) => Carbon dioxide + phosphatidylethanolamine (ditetradecanoyl, n-C14:0)  (cytoplasm)
   Genes: O5G_RS0110060

18. stearoyl-1-acylglycerol-3-phosphate O-acyltransferase, EC 2.3.1.51
   1-octadecanoyl-sn-glycerol 3-phosphate + Stearoyl-CoA (n-C18:0CoA) => Coenzyme A + 1,2-dioctadecanoyl-sn-glycerol 3-phosphate  (cytoplasm)
   Genes: O5G_RS0115450 or O5G_RS0106200 or O5G_RS0117010

19. CDP-diacylglycerol synthetase (n-C18:0), EC 2.7.7.41
   CTP + proton + 1,2-dioctadecanoyl-sn-glycerol 3-phosphate => CDP-1,2-dioctadecanoylglycerol + Diphosphate  (cytoplasm)
   Genes: O5G_RS0106350

20. Phosphatidylglycerol synthase (n-C18:0), EC 2.7.8.5
   CDP-1,2-dioctadecanoylglycerol + Glycerol 3-phosphate => CMP + proton + Phosphatidylglycerophosphate (dioctadecanoyl, n-C18:0)  (cytoplasm)
   Genes: O5G_RS0123085

21. phosphatidylglycerol phosphate phosphatase (n-C18:0), EC 3.1.3.27
   Water + Phosphatidylglycerophosphate (dioctadecanoyl, n-C18:0) => Phosphatidylglycerol (dioctadecanoyl, n-C18:0) + hydrogenphosphate  (cytoplasm)

22. stearoyl-cardiolipin synthase, EC 2.7.8.-
   2 Phosphatidylglycerol (dioctadecanoyl, n-C18:0) <=> cardiolipin (tetraoctadecanoyl, n-C18:0) + Glycerol  (cytoplasm)
   Genes: O5G_RS0106185 or O5G_RS0115865 or O5G_RS0119610

23. myristoyl-cardiolipin synthase, EC 2.7.8.-
   2 Phosphatidylglycerol (ditetradecanoyl, n-C14:0) <=> cardiolipin (tetratetradecanoyl, n-C14:0) + Glycerol  (cytoplasm)
   Genes: O5G_RS0119610 or O5G_RS0115865 or O5G_RS0106185

24. palmitoyl-cardiolipin synthase, EC 2.7.8.-
   2 Phosphatidylglycerol (dihexadecanoyl, n-C16:0) <=> cardiolipin (tetrahexadecanoyl, n-C16:0) + Glycerol  (cytoplasm)
   Genes: O5G_RS0119610 or O5G_RS0115865 or O5G_RS0106185

25. anteisopentadecanoyl-cardiolipin synthase, EC 2.7.8.-
   2 Phosphatidylglycerol (12-methyl-tetradecanoyl, anteiso-C15) <=> cardiolipin (12-methyl-tetradecanoyl, anteiso-C15) + Glycerol  (cytoplasm)
   Genes: O5G_RS0115865 or O5G_RS0106185 or O5G_RS0119610

26. anteisoheptadecanoyl-cardiolipin synthase, EC 2.7.8.-
   2 Phosphatidylglycerol (14-methyl-hexadecanoyl, anteiso-C17) <=> cardiolipin (14-methyl-hexadecanoyl, anteiso-C17) + Glycerol  (cytoplasm)
   Genes: O5G_RS0119610 or O5G_RS0106185 or O5G_RS0115865

27. isotetradecanoyl-cardiolipin synthase, EC 2.7.8.-
   2 Phosphatidylglycerol (12-methyltridecanoyl, iso-C14) <=> cardiolipin (12-methyl-tridecanoyl, iso-C14) + Glycerol  (cytoplasm)
   Genes: O5G_RS0119610 or O5G_RS0115865 or O5G_RS0106185

28. isopentadecanoyl-cardiolipin synthase, EC 2.7.8.-
   2 Phosphatidylglycerol (13-methyltetradecanoyl, iso-C15) <=> cardiolipin (13-methyl-tetradecanoyl, iso-C15) + Glycerol  (cytoplasm)
   Genes: O5G_RS0115865 or O5G_RS0106185 or O5G_RS0119610

29. isohexadecanoyl-cardiolipin synthase, EC 2.7.8.-
   2 Phosphatidylglycerol (14-methylpentadecanoyl, iso-C16) <=> cardiolipin (14-methyl-pentadecanoyl, iso-C16) + Glycerol  (cytoplasm)
   Genes: O5G_RS0115865 or O5G_RS0106185 or O5G_RS0119610

30. isoheptadecanoyl-cardiolipin synthase, EC 2.7.8.-
   2 Phosphatidylglycerol (15-methyl-hexadecanoyl, iso-C17) <=> cardiolipin (15-methyl-hexadecanoyl, iso-C17) + Glycerol  (cytoplasm)
   Genes: O5G_RS0106185 or O5G_RS0115865 or O5G_RS0119610

31. Glycerol Kinase, EC 2.7.1.30
   ATP + Glycerol => ADP + Glycerol 3-phosphate + proton  (cytoplasm)
   Genes: O5G_RS0102650

32. glycerol-3-phosphate acyltransferase (C12:0), EC 2.3.1.15
   Dodecanoyl-ACP (n-C12:0ACP) + Glycerol 3-phosphate => 1-acyl-sn-glycerol 3-phosphate(2-) + acyl carrier protein  (cytoplasm)
   Genes: O5G_RS0106455 or (O5G_RS0114350 and O5G_RS0104260)

33. 1-tetradecanoyl-sn-glycerol 3-phosphate O-acyltransferase (n-C12:0), EC 2.3.1.51
   1-acyl-sn-glycerol 3-phosphate(2-) + Dodecanoyl-ACP (n-C12:0ACP) => acyl carrier protein + 1,2-didodecanoyl-sn-glycerol 3-phosphate  (cytoplasm)
   Genes: O5G_RS0106200 or O5G_RS0115450 or O5G_RS0117010

34. CDP-diacylglycerol synthetase (n-C12:0), EC 2.7.7.41
   CTP + proton + 1,2-didodecanoyl-sn-glycerol 3-phosphate => CDP-1,2-didodecanoylglycerol + Diphosphate  (cytoplasm)
   Genes: O5G_RS0106350

35. Phosphatidylglycerol synthase (n-C12:0), EC 2.7.8.5
   CDP-1,2-didodecanoylglycerol + Glycerol 3-phosphate => CMP + proton + Phosphatidylglycerophosphate (didodecanoyl, n-C12:0)  (cytoplasm)
   Genes: O5G_RS0123085

36. Phosphatidylserine syntase (n-C12:0), EC 2.7.8.8
   CDP-1,2-didodecanoylglycerol + L-serine => CMP + proton + phosphatidylserine (didodecanoyl, n-C12:0)  (cytoplasm)
   Genes: O5G_RS0118690 or O5G_RS0113100

37. Phosphatidylserine decarboxylase (n-C12:0), EC 4.1.1.65
   proton + phosphatidylserine (didodecanoyl, n-C12:0) => Carbon dioxide + phosphatidylethanolamine (didodecanoyl, n-C12:0)  (cytoplasm)
   Genes: O5G_RS0110060

38. Lysophospholipase L1 (2-acylglycerophosphotidate, n-C12:0), EC 3.1.1.5
   1-acyl-sn-glycerol 3-phosphate(2-) + Water => laurate + Glycerol 3-phosphate + proton  (cytoplasm)
   Genes: O5G_RS0116050 or O5G_RS0105835

39. glycerol-3-phosphate acyltransferase (C14:0), EC 2.3.1.15
   Glycerol 3-phosphate + Myristoyl-ACP (n-C14:0ACP) => 1-tetradecanoyl-sn-glycerol 3-phosphate + acyl carrier protein  (cytoplasm)
   Genes: O5G_RS0106455 or (O5G_RS0114350 and O5G_RS0104260)

40. 1-tetradecanoyl-sn-glycerol 3-phosphate O-acyltransferase (n-C14:0), EC 2.3.1.51
   1-tetradecanoyl-sn-glycerol 3-phosphate + Myristoyl-ACP (n-C14:0ACP) => acyl carrier protein + 1,2-ditetradecanoyl-sn-glycerol 3-phosphate  (cytoplasm)
   Genes: O5G_RS0117010 or O5G_RS0106200 or O5G_RS0115450

41. Lysophospholipase L1 (2-acylglycerophosphotidate, n-C14:0), EC 3.1.1.5
   1-tetradecanoyl-sn-glycerol 3-phosphate + Water => Glycerol 3-phosphate + proton + tetradecanoate (n-C14:0)  (cytoplasm)
   Genes: O5G_RS0116050 or O5G_RS0105835

42. glycerol-3-phosphate acyltransferase (C14:1), EC 2.3.1.15
   Glycerol 3-phosphate + cis-tetradec-7-enoyl-[acyl-carrier protein] (n-C14:1) => 1-tetradec-7-enoyl-sn-glycerol 3-phosphate + acyl carrier protein  (cytoplasm)
   Genes: O5G_RS0106455 or (O5G_RS0114350 and O5G_RS0104260)

43. 1-tetradec-7-enoyl-sn-glycerol 3-phosphate O-acyltransferase (n-C14:1), EC 2.3.1.51
   1-tetradec-7-enoyl-sn-glycerol 3-phosphate + cis-tetradec-7-enoyl-[acyl-carrier protein] (n-C14:1) => acyl carrier protein + 1,2-ditetradec-7-enoyl-sn-glycerol 3-phosphate  (cytoplasm)
   Genes: O5G_RS0117010 or O5G_RS0115450 or O5G_RS0106200

44. CDP-diacylglycerol synthetase (n-C14:1), EC 2.7.7.41
   CTP + proton + 1,2-ditetradec-7-enoyl-sn-glycerol 3-phosphate => CDP-1,2-ditetradec-7-enoylglycerol + Diphosphate  (cytoplasm)
   Genes: O5G_RS0106350

45. Phosphatidylglycerol synthase (n-C14:1), EC 2.7.8.5
   CDP-1,2-ditetradec-7-enoylglycerol + Glycerol 3-phosphate => CMP + proton + Phosphatidylglycerophosphate (ditetradec-7-enoyl, n-C14:1)  (cytoplasm)
   Genes: O5G_RS0123085

46. Phosphatidylserine syntase (n-C14:1), EC 2.7.8.8
   CDP-1,2-ditetradec-7-enoylglycerol + L-serine => CMP + proton + phosphatidylserine (ditetradec-7-enoyl, n-C14:1)  (cytoplasm)
   Genes: O5G_RS0113100 or O5G_RS0118690

47. Phosphatidylserine decarboxylase (n-C14:1), EC 4.1.1.65
   proton + phosphatidylserine (ditetradec-7-enoyl, n-C14:1) => Carbon dioxide + phosphatidylethanolamine (ditetradec-7-enoyl, n-C14:1)  (cytoplasm)
   Genes: O5G_RS0110060

48. Lysophospholipase L1 (2-acylglycerophosphotidate, n-C14:1), EC 3.1.1.5
   1-tetradec-7-enoyl-sn-glycerol 3-phosphate + Water => Glycerol 3-phosphate + proton + tetradecenoate (n-C14:1)  (cytoplasm)
   Genes: O5G_RS0116050 or O5G_RS0105835

49. glycerol-3-phosphate acyltransferase (C16:0), EC 2.3.1.15
   Glycerol 3-phosphate + Palmitoyl-ACP (n-C16:0ACP) => 1-hexadecanoyl-sn-glycerol 3-phosphate + acyl carrier protein  (cytoplasm)
   Genes: O5G_RS0106455 or (O5G_RS0104260 and O5G_RS0114350)

50. palmitoyl-1-acylglycerol-3-phosphate O-acyltransferase, EC 2.3.1.51
   1-hexadecanoyl-sn-glycerol 3-phosphate + Palmitoyl-CoA (n-C16:0CoA) => Coenzyme A + 1,2-dihexadecanoyl-sn-glycerol 3-phosphate  (cytoplasm)
   Genes: O5G_RS0117010 or O5G_RS0115450 or O5G_RS0106200

51. CDP-diacylglycerol synthetase (n-C16:0), EC 2.7.7.41
   CTP + proton + 1,2-dihexadecanoyl-sn-glycerol 3-phosphate => CDP-1,2-dihexadecanoylglycerol + Diphosphate  (cytoplasm)
   Genes: O5G_RS0106350

52. Phosphatidylglycerol synthase (n-C16:0), EC 2.7.8.5
   CDP-1,2-dihexadecanoylglycerol + Glycerol 3-phosphate => CMP + proton + Phosphatidylglycerophosphate (dihexadecanoyl, n-C16:0)  (cytoplasm)
   Genes: O5G_RS0123085

53. Phosphatidylserine syntase (n-C16:0), EC 2.7.8.8
   CDP-1,2-dihexadecanoylglycerol + L-serine => CMP + proton + phosphatidylserine (dihexadecanoyl, n-C16:0)  (cytoplasm)
   Genes: O5G_RS0113100 or O5G_RS0118690

54. Phosphatidylserine decarboxylase (n-C16:0), EC 4.1.1.65
   proton + phosphatidylserine (dihexadecanoyl, n-C16:0) => Carbon dioxide + phosphatidylethanolamine (dihexadecanoyl, n-C16:0)  (cytoplasm)
   Genes: O5G_RS0110060

55. 1-hexadecanoyl-sn-glycerol 3-phosphate O-acyltransferase (n-C16:0), EC 2.3.1.51
   1-hexadecanoyl-sn-glycerol 3-phosphate + Palmitoyl-ACP (n-C16:0ACP) => acyl carrier protein + 1,2-dihexadecanoyl-sn-glycerol 3-phosphate  (cytoplasm)
   Genes: O5G_RS0115450 or O5G_RS0106200 or O5G_RS0117010

56. Lysophospholipase L1 (2-acylglycerophosphotidate, n-C16:0), EC 3.1.1.5
   1-hexadecanoyl-sn-glycerol 3-phosphate + Water => Glycerol 3-phosphate + proton + Hexadecanoate (n-C16:0)  (cytoplasm)
   Genes: O5G_RS0116050 or O5G_RS0105835

57. glycerol-3-phosphate acyltransferase (C16:1), EC 2.3.1.15
   Glycerol 3-phosphate + cis-hexadec-9-enoyl-[acyl-carrier protein] (n-C16:1) => 1-hexadec-9-enoyl-sn-glycerol 3-phosphate + acyl carrier protein  (cytoplasm)
   Genes: O5G_RS0106455 or (O5G_RS0104260 and O5G_RS0114350)

58. 1-hexadec-7-enoyl-sn-glycerol 3-phosphate O-acyltransferase (n-C16:1), EC 2.3.1.51
   1-hexadec-9-enoyl-sn-glycerol 3-phosphate + cis-hexadec-9-enoyl-[acyl-carrier protein] (n-C16:1) => acyl carrier protein + 1,2-dihexadec-9-enoyl-sn-glycerol 3-phosphate  (cytoplasm)
   Genes: O5G_RS0117010 or O5G_RS0106200 or O5G_RS0115450

59. CDP-diacylglycerol synthetase (n-C16:1), EC 2.7.7.41
   CTP + proton + 1,2-dihexadec-9-enoyl-sn-glycerol 3-phosphate => CDP-1,2-dihexadec-9-enoylglycerol + Diphosphate  (cytoplasm)
   Genes: O5G_RS0106350

60. Phosphatidylglycerol synthase (n-C16:1), EC 2.7.8.5
   CDP-1,2-dihexadec-9-enoylglycerol + Glycerol 3-phosphate => CMP + proton + Phosphatidylglycerophosphate (dihexadec-9-enoyl, n-C16:1)  (cytoplasm)
   Genes: O5G_RS0123085

61. Phosphatidylserine syntase (n-C16:1), EC 2.7.8.8
   CDP-1,2-dihexadec-9-enoylglycerol + L-serine => CMP + proton + phosphatidylserine (dihexadec-9-enoyl, n-C16:1)  (cytoplasm)
   Genes: O5G_RS0113100 or O5G_RS0118690

62. Phosphatidylserine decarboxylase (n-C16:1), EC 4.1.1.65
   proton + phosphatidylserine (dihexadec-9-enoyl, n-C16:1) => Carbon dioxide + phosphatidylethanolamine (dihexadec-9enoyl, n-C16:1)  (cytoplasm)
   Genes: O5G_RS0110060

63. Lysophospholipase L1 (2-acylglycerophosphotidate, n-C16:1), EC 3.1.1.5
   1-hexadec-9-enoyl-sn-glycerol 3-phosphate + Water => Glycerol 3-phosphate + proton + Hexadecenoate (n-C16:1)  (cytoplasm)
   Genes: O5G_RS0105835 or O5G_RS0116050

64. glycerol-3-phosphate acyltransferase (C18:0), EC 2.3.1.15
   Glycerol 3-phosphate + Octadecanoyl-ACP (n-C18:0ACP) => 1-octadecanoyl-sn-glycerol 3-phosphate + acyl carrier protein  (cytoplasm)
   Genes: O5G_RS0106455 or (O5G_RS0114350 and O5G_RS0104260)

65. 1-octadecanoyl-sn-glycerol 3-phosphate O-acyltransferase (n-C18:0), EC 2.3.1.51
   1-octadecanoyl-sn-glycerol 3-phosphate + Octadecanoyl-ACP (n-C18:0ACP) => acyl carrier protein + 1,2-dioctadecanoyl-sn-glycerol 3-phosphate  (cytoplasm)
   Genes: O5G_RS0106200 or O5G_RS0115450 or O5G_RS0117010

66. Lysophospholipase L1 (2-acylglycerophosphotidate, n-C18:0), EC 3.1.1.5
   1-octadecanoyl-sn-glycerol 3-phosphate + Water => Glycerol 3-phosphate + proton + octadecanoate (n-C18:0)  (cytoplasm)
   Genes: O5G_RS0116050 or O5G_RS0105835

67. glycerol-3-phosphate acyltransferase (C18:1), EC 2.3.1.15
   Glycerol 3-phosphate + cis-octadec-11-enoyl-[acyl-carrier protein] (n-C18:1) => 1-octadec-11-enoyl-sn-glycerol 3-phosphate + acyl carrier protein  (cytoplasm)
   Genes: O5G_RS0106455 or (O5G_RS0104260 and O5G_RS0114350)

68. 1-octadec-7-enoyl-sn-glycerol 3-phosphate O-acyltransferase (n-C18:1), EC 2.3.1.51
   1-octadec-11-enoyl-sn-glycerol 3-phosphate + cis-octadec-11-enoyl-[acyl-carrier protein] (n-C18:1) => acyl carrier protein + 1,2-dioctadec-11-enoyl-sn-glycerol 3-phosphate  (cytoplasm)
   Genes: O5G_RS0117010 or O5G_RS0106200 or O5G_RS0115450

69. CDP-diacylglycerol synthetase (n-C18:1), EC 2.7.7.41
   CTP + proton + 1,2-dioctadec-11-enoyl-sn-glycerol 3-phosphate => CDP-1,2-dioctadec-11-enoylglycerol + Diphosphate  (cytoplasm)
   Genes: O5G_RS0106350

70. Phosphatidylglycerol synthase (n-C18:1), EC 2.7.8.5
   CDP-1,2-dioctadec-11-enoylglycerol + Glycerol 3-phosphate => CMP + proton + Phosphatidylglycerophosphate (dioctadec-11-enoyl, n-C18:1)  (cytoplasm)
   Genes: O5G_RS0123085

71. Phosphatidylserine syntase (n-C18:1), EC 2.7.8.8
   CDP-1,2-dioctadec-11-enoylglycerol + L-serine => CMP + proton + phosphatidylserine (dioctadec-11-enoyl, n-C18:1)  (cytoplasm)
   Genes: O5G_RS0113100 or O5G_RS0118690

72. Phosphatidylserine decarboxylase (n-C18:1), EC 4.1.1.65
   proton + phosphatidylserine (dioctadec-11-enoyl, n-C18:1) => Carbon dioxide + phosphatidylethanolamine (dioctadec-11-enoyl, n-C18:1)  (cytoplasm)
   Genes: O5G_RS0110060

73. Lysophospholipase L1 (2-acylglycerophosphotidate, n-C18:1), EC 3.1.1.5
   1-octadec-11-enoyl-sn-glycerol 3-phosphate + Water => Glycerol 3-phosphate + proton + octadecenoate (n-C18:1)  (cytoplasm)
   Genes: O5G_RS0116050 or O5G_RS0105835

74. anteisopentadecanoyl-glycerol-3-phosphate O-acyltransferase, EC 2.3.1.15
   fa4coa,Anteiso-C15:0 CoA Anteisopentadecanoyl-CoA + Glycerol 3-phosphate + proton => 1-anteisopentadecanoyl-sn-glycerol 3-phosphate (12-methyl-tetradecanoyl, anteiso-C15) + Coenzyme A  (cytoplasm)
   Genes: O5G_RS0106455 or (O5G_RS0104260 and O5G_RS0114350)

75. anteisopentadecanoyl-1-acylglycerol-3-phosphate O-acyltransferase, EC 2.3.1.51
   1-anteisopentadecanoyl-sn-glycerol 3-phosphate (12-methyl-tetradecanoyl, anteiso-C15) + fa4coa,Anteiso-C15:0 CoA Anteisopentadecanoyl-CoA => Coenzyme A + proton + 1,2-dianteisopentadecanoyl-sn-glycerol 3-phosphate (12-methyl-tetradecanoyl, anteiso-C15)  (cytoplasm)
   Genes: O5G_RS0115450 or O5G_RS0106200 or O5G_RS0117010

76. anteisopentadecanoyl-phosphatidate cytidylyltransferase, EC 2.7.7.41
   CTP + proton + 1,2-dianteisopentadecanoyl-sn-glycerol 3-phosphate (12-methyl-tetradecanoyl, anteiso-C15) => CDP-1,2-dianteisopentadecanoylglycerol (12-methyl-tetradecanoyl, anteiso-C15) + Diphosphate  (cytoplasm)
   Genes: O5G_RS0106350

77. anteisopentadecanoyl-CDPdiacylglycerolsn-glycerol-3-phosphate 3-phosphatidyltransferase, EC 2.7.8.5
   CDP-1,2-dianteisopentadecanoylglycerol (12-methyl-tetradecanoyl, anteiso-C15) + Glycerol 3-phosphate => CMP + proton + Phosphatidylglycerophosphate (12-methyl-tetradecanoyl, anteiso-C15)  (cytoplasm)
   Genes: O5G_RS0123085

78. anteisopentadecanoyl-CDPdiacylglycerol-serine O-phosphatidyltransferase, EC 2.7.8.8
   CDP-1,2-dianteisopentadecanoylglycerol (12-methyl-tetradecanoyl, anteiso-C15) + L-serine => CMP + proton + Phosphatidylserine (12-methyl-tetradecanoyl, anteiso-C15)  (cytoplasm)
   Genes: O5G_RS0118690 or O5G_RS0113100

79. anteisopentadecanoyl-phosphatidylserine decarboxylase, EC 4.1.1.65
   proton + Phosphatidylserine (12-methyl-tetradecanoyl, anteiso-C15) => Carbon dioxide + Phosphatidylethanolamine (12-methyl-tetradecanoyl, anteiso-C15)  (cytoplasm)
   Genes: O5G_RS0110060

80. anteisoheptadecanoyl-glycerol-3-phosphate O-acyltransferase, EC 2.3.1.15
   fa12coa,Anteiso-C17:0 CoA Anteisoheptadecanoyl-CoA + Glycerol 3-phosphate => 1-anteisoheptadecanoyl-sn-glycerol 3-phosphate (14-methyl-hexadecanoyl, anteiso-C17) + Coenzyme A  (cytoplasm)
   Genes: O5G_RS0106455 or (O5G_RS0114350 and O5G_RS0104260)

81. anteisoheptadecanoyl-1-acylglycerol-3-phosphate O-acyltransferase, EC 2.3.1.51
   1-anteisoheptadecanoyl-sn-glycerol 3-phosphate (14-methyl-hexadecanoyl, anteiso-C17) + fa12coa,Anteiso-C17:0 CoA Anteisoheptadecanoyl-CoA => Coenzyme A + 1,2-dianteisoheptadecanoyl-sn-glycerol 3-phosphate (14-methyl-hexadecanoyl, anteiso-C17)  (cytoplasm)
   Genes: O5G_RS0117010 or O5G_RS0115450 or O5G_RS0106200

82. anteisoheptadecanoyl-phosphatidate cytidylyltransferase, EC 2.7.7.41
   CTP + proton + 1,2-dianteisoheptadecanoyl-sn-glycerol 3-phosphate (14-methyl-hexadecanoyl, anteiso-C17) => CDP-1,2-dianteisoheptadecanoylglycerol (14-methyl-hexadecanoyl, anteiso-C17) + Diphosphate  (cytoplasm)
   Genes: O5G_RS0106350

83. anteisoheptadecanoyl-CDPdiacylglycerolsn-glycerol-3-phosphate 3-phosphatidyltransferase, EC 2.7.8.5
   CDP-1,2-dianteisoheptadecanoylglycerol (14-methyl-hexadecanoyl, anteiso-C17) + Glycerol 3-phosphate => CMP + proton + Phosphatidylglycerophosphate (14-methyl-hexadecanoyl, anteiso-C17)  (cytoplasm)
   Genes: O5G_RS0123085

84. anteisoheptadecanoyl-Phosphatidylglycerophosphate phosphohydrolase, EC 3.1.3.27
   Water + Phosphatidylglycerophosphate (14-methyl-hexadecanoyl, anteiso-C17) => Phosphatidylglycerol (14-methyl-hexadecanoyl, anteiso-C17) + hydrogenphosphate  (cytoplasm)

85. anteisoheptadecanoyl-CDPdiacylglycerol-serine O-phosphatidyltransferase, EC 2.7.8.8
   CDP-1,2-dianteisoheptadecanoylglycerol (14-methyl-hexadecanoyl, anteiso-C17) + L-serine => CMP + proton + Phosphatidylserine (14-methyl-hexadecanoyl, anteiso-C17)  (cytoplasm)
   Genes: O5G_RS0113100 or O5G_RS0118690

86. anteisoheptadecanoyl-phosphatidylserine decarboxylase, EC 4.1.1.65
   proton + Phosphatidylserine (14-methyl-hexadecanoyl, anteiso-C17) => Carbon dioxide + Phosphatidylethanolamine (14-methyl-hexadecanoyl, anteiso-C17)  (cytoplasm)
   Genes: O5G_RS0110060

87. isotetradecanoyl-glycerol-3-phosphate O-acyltransferase, EC 2.3.1.15
   Glycerol 3-phosphate + proton + fa1coa,Iso-C14:0 CoA Isotetradecanoyl-CoA => 1-isotetradecanoyl-sn-glycerol 3-phosphate (12-methyl-tridecanoyl, iso-C14) + Coenzyme A  (cytoplasm)
   Genes: O5G_RS0106455 or (O5G_RS0114350 and O5G_RS0104260)